AGORA2 Enterococcus faecium EnGen0319: Methane metabolism
Organism: Enterococcus faecium EnGen0319
3 reactions and 3 genes.

reaction | equation | compartment | EC | gene rule | PMID
6P3HXI: 6-phospho-3-hexuloisomerase | D-arabino-6-Phospho-hex-3-ulose <=> D-Fructose 6-phosphate | cytosol | 5.3.1.27 | UKK_RS09135 or WP_002300842.1 | -
FALDGAT: alpha,beta-Dihydroxyethyl-TPP:formaldehyde glycolaldehydetransferase | alpha,beta-Dihydroxyethyl-ThDP + formaldehyde <=> glycerone + proton + Thiamine diphosphate | cytosol | - | E6A31_RS06855 | -
X5PGAT: D-Xylulose-5-phosphate:formaldehyde glycolaldehydetransferase | formaldehyde + D-xylulose 5-phosphate(2-) <=> glycerone + Glyceraldehyde 3-phosphate | cytosol | - | E6A31_RS06855 | -

Genes: UKK_RS09135, WP_002300842.1, E6A31_RS06855